AAA278O22_SEED_model (joshamilton/Hamilton_acI_2017): Pyruvate metabolism
Organism: an organism or community that the file does not name
5 reactions and 8 genes.
The model file names no subsystems; reactions are grouped by the subsystem or pathway that their identifiers have in BiGG, VMH, KEGG or MetaCyc, so a group may be only a fragment of its pathway.

1. S-(2-Hydroxyacyl)glutathione hydrolase, EC 3.1.2.6
   H2O + (R)-S-Lactoylglutathione => H+ + GSH + D-Lactate  (cytosol_0)
   Genes: AAA278O22_CDS_2139 or AAA278O22_CDS_2148 or AAA278O22_CDS_2340

2. (S)-Malate:NADP+ oxidoreductase(oxaloacetate-decarboxylating), EC 4.1.1.3
   L-Malate + NADP => Pyruvate + CO2 + NADPH  (cytosol_0)
   Genes: AAA278O22_CDS_1412

3. (S)-Lactate:ferricytochrome-c 2-oxidoreductase, EC 1.1.2.3
   L-Lactate + 2 Cytochrome c3+ <=> 2 H+ + Pyruvate + 2 Cytochrome c2+  (cytosol_0)
   Genes: AAA278O22_CDS_2314 or AAA278O22_CDS_2345

4. ATP:pyruvate,orthophosphate phosphotransferase, EC 2.7.9.1
   H+ + ATP + Pyruvate + Phosphate <=> AMP + PPi + Phosphoenolpyruvate  (cytosol_0)
   Genes: AAA278O22_CDS_1232

5. Orthophosphate:oxaloacetate carboxyl-lyase (phosphorylating), EC 4.1.1.31
   2 H+ + Oxaloacetate + Phosphate <=> H2O + CO2 + Phosphoenolpyruvate  (cytosol_0)
   Genes: AAA278O22_CDS_2223

Genes: AAA278O22_CDS_2139, AAA278O22_CDS_2148, AAA278O22_CDS_2340, AAA278O22_CDS_1412, AAA278O22_CDS_2223, AAA278O22_CDS_2314, AAA278O22_CDS_2345, AAA278O22_CDS_1232